AGORA2 Salmonella enterica subsp enterica serovar Agona str 61 O 08: genome-scale metabolic model of Salmonella enterica subsp enterica serovar Agona str 61 O 08 (version 2.01)
AGORA2 reconstructs the metabolism of human-associated microbes: drafts from KBase/ModelSEED refined with the DEMETER pipeline (Heinken et al. 2023, PMID 36658342).

The model has 2343 reactions, 2126 metabolites and 1398 genes. Metabolites by compartment: cytosol 1708, extracellular space 209, periplasm 209.

Subsystems (reactions, genes):
- Transport, periplasmatic: 435, 0
- Exchange/demand reaction: 227, 107
- Glycerophospholipid metabolism: 206, 68
- Fatty acid synthesis: 131, 11
- Nucleotide interconversion: 84, 68
- Xenobiotics metabolism: 45, 41
- Arginine and proline metabolism: 44, 67
- Cell wall biosynthesis: 38, 38
- Glycolysis/gluconeogenesis: 36, 61
- Vitamin B12 metabolism: 36, 28
- Valine, leucine, and isoleucine metabolism: 35, 38
- Pyruvate metabolism: 33, 63
- Reactions with no subsystem: 32, 19
- Pentose phosphate pathway: 30, 52
- Lipopolysaccharide biosynthesis: 30, 32
- Methionine and cysteine metabolism: 29, 36
- Fructose and mannose metabolism: 29, 57
- Pentose and glucuronate interconversions: 28, 50
- Folate metabolism: 28, 28
- Ubiquinone and other terpenoid-quinone biosynthesis: 24, 18
- Starch and sucrose metabolism: 24, 27
- Citric acid cycle: 23, 39
- Flavonoid, isoflavonoid, and polyphenol metabolism: 22, 21
- Pyrimidine synthesis: 22, 19
- NAD metabolism: 22, 31
- Lysine metabolism: 21, 23
- Fatty acid oxidation: 21, 19
- Tyrosine metabolism: 20, 31
- Aminosugar metabolism: 20, 27
- Glycine, serine, alanine, and threonine metabolism: 20, 34
- Histidine metabolism: 19, 25
- Terpenoid backbone biosynthesis: 19, 18
- Phenylalanine metabolism: 19, 30
- Miscellaneous: 18, 29
- Peptide metabolism: 18, 8
- Inositol phosphate metabolism: 17, 21
- Biotin metabolism: 17, 11
- Purine catabolism: 17, 23
- Propanoate metabolism: 16, 35
- Pyrimidine catabolism: 16, 21
- Tryptophan metabolism: 16, 26
- Vitamin B2 metabolism: 15, 17
- Thiamine metabolism: 15, 23
- Vitamin B6 metabolism: 14, 17
- CoA synthesis: 13, 12
- Glyoxylate and dicarboxylate metabolism: 13, 36
- Glutathione metabolism: 13, 23
- Purine synthesis: 13, 13
- Glutamate metabolism: 12, 18
- Sulfur metabolism: 12, 20
- Alanine and aspartate metabolism: 12, 19
- Drug metabolism: 11, 2
- Sphingolipid metabolism: 10, 7
- Galactose metabolism: 10, 21
- Ascorbate and aldarate metabolism: 9, 16
- Aminobenzoate degradation: 9, 11
- Heme synthesis: 9, 9
- Beta-alanine metabolism: 8, 18
- Urea cycle: 8, 20
- N-glycan degradation: 8, 9
- Butanoate metabolism: 7, 9
- Others: 7, 10
- Plant polysaccharide degradation: 6, 4
- Nucleotide sugar metabolism: 6, 14
- Unassigned: 6, 14
- Methane metabolism: 5, 6
- Cholesterol metabolism: 5, 6
- O-glycan degradation: 5, 4
- Nucleotide salvage pathway: 4, 6
- Phenylpropanoid biosynthesis: 4, 2
- Steroid metabolism: 4, 6
- Squalene and cholesterol synthesis: 4, 7
- Geraniol degradation: 4, 9
- Nitrogen metabolism: 4, 4
- Vitamin A metabolism: 4, 8
- Zeatin biosynthesis: 3, 3
- Fluorobenzoate degradation: 3, 1
- Tetrahydrobiopterin metabolism: 3, 2
- Primary amine metabolism: 3, 3
- Bile acid metabolism: 3, 2
- Fatty acid biosynthesis: 3, 2
- Taurine and hypotaurine metabolism: 3, 7
- ROS detoxification: 3, 9
- Toluene degradation: 2, 3
- Atrazine degradation: 2, 2
- Benzoate degradation: 2, 3
- Oxidative phosphorylation: 2, 4
- Biosynthesis of siderophore group nonribosomal peptides: 2, 3
- Nicotine degradation: 2, 3
- tRNA Charging: 2, 3
- Xylene degradation: 2, 2
- Histone phosphorylation: 2, 5
- Limonene and pinene degradation: 2, 3
- CoA catabolism: 2, 3
- Isoquinoline alkaloid biosynthesis: 2, 2
- Selenoamino acid metabolism: 2, 3
- Carbon fixation pathways in prokaryotes: 1, 4
- alpha-Linolenic acid metabolism: 1, 1
- Glycine, serine and threonine metabolism: 1, 1
- Phosphonate and phosphinate metabolism: 1, 1
- Transport, extracellular: 1, 0
- C5-branched dibasic acid metabolism: 1, 2
- Inorganic ion metabolism: 1, 1
- Arachidonic acid metabolism: 1, 2
- Naphthalene degradation: 1, 1
- D-Arginine and D-ornithine metabolism: 1, 2
- Oxalate metabolism: 1, 2
- Cyanoamino acid metabolism: 1, 3
- Aminophosphonate metabolism: 1, 2
- Lipoate metabolism: 1, 2
- Phosphatidylinositol phosphate metabolism: 1, 1
- Carbon fixation in photosynthetic organisms: 1, 1
- Bile acid synthesis: 1, 5